A KEGG organism pathway
Organism: Haemophilus influenzae 723 (Prokaryotes > Bacteria > other Gammaproteobacteria > Haemophilus)
The steps and any description are KEGG's general ones. This genome's genes are matched to them by orthology.

## Genes
wecA (NTHI723_01747): Undecaprenyl-phosphate alpha-N-acetylglucosaminyl 1-phosphate transferase [K02851; EC 2.7.8.33, 2.7.8.35]
cysE (NTHI723_00964): Serine acetyltransferase [K00640; EC 2.3.1.30]

The pathway described above: Exopolysaccharide biosynthesis - Haemophilus influenzae 723
KEGG pathway hix00543
Class: Metabolism > Glycan biosynthesis and metabolism

Extracellular polysaccharides or exopolysaccharides (EPS) are diverse macromolecules synthesized by microorganisms and secreted into the surrounding environment. Major parts of biofilms for bacterial communities are formed by exopolysaccharides, such as colonic acid, alginate, Psl polysaccharide, poly-N-acetyl-glucosamine and vibrio polysaccharide. Other examples of EPSs include amylovoran and stewartan in plant-pathogenic bacteria, as well as industrially used xanthan.
